Tyrosine metabolism in Streptococcus agalactiae MRI Z1 202
Subsystem of AGORA2 Streptococcus agalactiae MRI Z1 202, a genome-scale metabolic model of Streptococcus agalactiae MRI Z1 202, version 2.01. It holds 3 reactions and 7 genes.

- 3,4-Dihydroxymandelaldehyde + H+ + NADH <-> 3,4-Dihydroxyphenylethyleneglycol + NAD+ in the cytosol. 3, 4-Dihydroxyphenylethyleneglycol:NAD+ Oxidoreductase (EC 1.1.1.1), encoded by SAG0115_RS0105235 or SAG0115_RS0105230 or QOR44_RS07990 [WP_001200719.1].
- ATP + H+ + Protein tyrosine <-> Protein Tyrosine Phosphate + ADP in the cytosol. ATP:[protein]-L-tyrosine O-phosphotransferase (receptor-type), encoded by WP_000002567.1 or WP_001215127.1.
- 2-Oxoglutarate + L-tyrosine <-> 3-(4-hydroxyphenyl)pyruvate + L-glutamate in the cytosol. Tyrosine Transaminase (EC 2.6.1.1, 2.6.1.5, 2.6.1.57, 2.6.1.9), encoded by 1154839.3.1068_18.peg or 1154839.3.300_21.peg.